# Pyrimidine metabolism - Serratia sp. B1
KEGG pathway serb00240
Organism: Serratia sp. B1 (Prokaryotes > Bacteria > Enterobacteria > Serratia)
Projected from a reference pathway through KEGG orthologs, so not all of it need apply to this organism.
Only part of this genome's gene assignments is listed here.
Class: Metabolism > Nucleotide metabolism

Pyrimidine deoxyribonucleotide biosynthesis, UDP => dTTP (module M00938, complete in this genome):
(1) UDP => dUDP. dUDP + Thioredoxin disulfide + H2O <=> Thioredoxin + UDP (R02018, EC 1.17.4.1). Catalysed by ribonucleoside-diphosphate reductase alpha chain: nrdA (QEP77_05565); ribonucleoside-diphosphate reductase beta chain: nrdF (QEP77_03175), nrdB (QEP77_05560).
(2) dUDP <=> dUTP. ATP + dUDP <=> ADP + dUTP (R02331, EC 2.7.4.6). Catalysed by nucleoside-diphosphate kinase: ndk (QEP77_03800).
(3) dUTP => dUMP. dUTP + H2O <=> dUMP + Diphosphate (R02100, EC 3.6.1.23). Catalysed by dUTP diphosphatase: dut (QEP77_23405).
(4) dUMP => dTMP. dUMP + 5,10-Methylenetetrahydrofolate <=> Dihydrofolate + dTMP (R02101, EC 2.1.1.45). Catalysed by thymidylate synthase: thyA (QEP77_02650).
(5) dTMP => dTDP. ATP + dTMP <=> ADP + dTDP (R02094, EC 2.7.4.9). Catalysed by dTMP kinase: tmk (QEP77_13015).
(6) dTDP <=> dTTP. ATP + dTDP <=> ADP + dTTP (R02093, EC 2.7.4.6). Catalysed by nucleoside-diphosphate kinase: ndk.

Pyrimidine ribonucleotide biosynthesis, UMP => UDP/UTP,CDP/CTP (module M00052, complete in this genome):
(1) UMP <=> UDP. ATP + UMP <=> ADP + UDP (R00158, EC 2.7.4.22). Catalysed by uridylate kinase: pyrH (QEP77_02840).
(2) UDP <=> UTP. ATP + UDP <=> ADP + UTP (R00156, EC 2.7.4.6). Catalysed by nucleoside-diphosphate kinase: ndk.
(3) UTP => CTP. ATP + UTP + Ammonia <=> ADP + Orthophosphate + CTP (R00571, EC 6.3.4.2). Catalysed by CTP synthase: pyrG (QEP77_19210). Alternatively: ATP + UTP + L-Glutamine + H2O <=> ADP + Orthophosphate + CTP + L-Glutamate (R00573, EC 6.3.4.2). Catalysed by CTP synthase: pyrG.
(4) CTP <=> CDP. ATP + CDP <=> ADP + CTP (R00570, EC 2.7.4.6). Catalysed by nucleoside-diphosphate kinase: ndk.

Deoxyribonucleotide biosynthesis, ADP/GDP/CDP/UDP => dATP/dGTP/dCTP/dUTP (module M00053, complete in this genome):
(1) ADP => dADP. dADP + Thioredoxin disulfide + H2O <=> Thioredoxin + ADP (R02017, EC 1.17.4.1). Catalysed by ribonucleoside-diphosphate reductase alpha chain: nrdA; ribonucleoside-diphosphate reductase beta chain: nrdF, nrdB.
(2) dADP => dATP. ATP + dADP <=> ADP + dATP (R01137, EC 2.7.4.6). Catalysed by nucleoside-diphosphate kinase: ndk.
(3) New starting compound: GDP => dGDP. dGDP + Thioredoxin disulfide + H2O <=> GDP + Thioredoxin (R02019, EC 1.17.4.1). Catalysed by ribonucleoside-diphosphate reductase alpha chain: nrdA; ribonucleoside-diphosphate reductase beta chain: nrdF, nrdB.
(4) dGDP => dGTP. ATP + dGDP <=> ADP + dGTP (R01857, EC 2.7.4.6). Catalysed by nucleoside-diphosphate kinase: ndk.
(5) New starting compound: CDP => dCDP. dCDP + Thioredoxin disulfide + H2O <=> Thioredoxin + CDP (R02024, EC 1.17.4.1). Catalysed by ribonucleoside-diphosphate reductase alpha chain: nrdA; ribonucleoside-diphosphate reductase beta chain: nrdF, nrdB.
(6) dCDP <=> dCTP. ATP + dCDP <=> ADP + dCTP (R02326, EC 2.7.4.6). Catalysed by nucleoside-diphosphate kinase: ndk.
(7) New starting compound: UDP => dUDP. Reaction R02018 (nrdA, nrdF, nrdB), as in step 1 of module M00938.
(8) dUDP <=> dUTP. Reaction R02331 (ndk), as in step 2 of module M00938.

De novo pyrimidine biosynthesis, glutamine (+ PRPP) => UMP (module M00051, partly present):
(1) L-Glutamine => Carbamoyl phosphate. 2 ATP + L-Glutamine + HCO3- + H2O <=> 2 ADP + Orthophosphate + L-Glutamate + Carbamoyl phosphate (R00575, EC 6.3.5.5). Catalysed by carbamoyl-phosphate synthase large subunit: carB (QEP77_19645); carbamoyl-phosphate synthase small subunit: carA (QEP77_19650).
(2) Carbamoyl phosphate => N-Carbamoyl-L-aspartate. Carbamoyl phosphate + L-Aspartate <=> Orthophosphate + N-Carbamoyl-L-aspartate (R01397, EC 2.1.3.2). Catalysed by aspartate carbamoyltransferase catalytic subunit: pyrB (QEP77_20685); aspartate carbamoyltransferase regulatory subunit: pyrI (QEP77_20690).
(3) N-Carbamoyl-L-aspartate <=> (S)-Dihydroorotate. Reaction R01993.
(4) (S)-Dihydroorotate <=> Orotate. (S)-Dihydroorotate + Quinone <=> Orotate + Hydroquinone (R01868, EC 1.3.5.2). Catalysed by dihydroorotate dehydrogenase: pyrD (QEP77_13755).
(5) Orotate + 5-Phospho-alpha-D-ribose 1-diphosphate <=> Orotidine 5'-phosphate. Orotidine 5'-phosphate + Diphosphate <=> Orotate + 5-Phospho-alpha-D-ribose 1-diphosphate (R01870, EC 2.4.2.10). Catalysed by orotate phosphoribosyltransferase: pyrE (QEP77_23395).
(6) Orotidine 5'-phosphate => UMP. Orotidine 5'-phosphate <=> UMP + CO2 (R00965, EC 4.1.1.23). Catalysed by orotidine-5'-phosphate decarboxylase: pyrF (QEP77_09355).

Further reactions:
- 3-Oxopropanoate => 3-Hydroxypropanoate. 3-Hydroxypropanoate + NADP+ <=> 3-Oxopropanoate + NADPH + H+ (R09289, EC 1.1.1.-). Catalysed by 3-hydroxy acid dehydrogenase / malonic semialdehyde reductase: ydfG (QEP77_10980).
- Uracil => UMP. UMP + Diphosphate <=> Uracil + 5-Phospho-alpha-D-ribose 1-diphosphate (R00966, EC 2.4.2.9). Catalysed by uracil phosphoribosyltransferase: upp (QEP77_04200).
- UMP => Uridine. UMP + H2O <=> Uridine + Orthophosphate (R00963, EC 3.1.3.5). Catalysed by 5'/3'-nucleotidase: surE (QEP77_19070); 5'-nucleotidase / UDP-sugar diphosphatase: ushA (QEP77_17490).
- Uridine => UMP. ATP + Uridine <=> ADP + UMP (R00964, EC 2.7.1.48). Catalysed by uridine kinase: udk (QEP77_14675).
- UMP => Uracil. UMP + H2O <=> Uracil + D-Ribose 5-phosphate (R12955, EC 3.2.2.10). Catalysed by pyrimidine/purine-5'-nucleotide nucleosidase: ppnN (QEP77_02765).
- Uridine => UMP. UTP + Uridine <=> UDP + UMP (R00967). Catalysed by uridine kinase: udk.
- Uridine => UMP. GTP + Uridine <=> GDP + UMP (R00968, EC 2.7.1.48). Catalysed by uridine kinase: udk.
- Uridine => UMP. ITP + Uridine <=> IDP + UMP (R00970). Catalysed by uridine kinase: udk.
- Uridine => Uracil. Uridine + H2O <=> Uracil + D-Ribose (R01080, EC 3.2.2.3, 3.2.2.8). Catalysed by pyrimidine-specific ribonucleoside hydrolase: rihA (QEP77_16710).
- Uridine <=> Uracil. Uridine + Orthophosphate <=> Uracil + alpha-D-Ribose 1-phosphate (R01876, EC 2.4.2.2, 2.4.2.3). Catalysed by uridine phosphorylase: udp (QEP77_21995); purine/pyrimidine-nucleoside phosphorylase: ppnP (QEP77_18090).
- Uridine => UMP. dGTP + Uridine <=> dGDP + UMP (R01880). Catalysed by uridine kinase: udk.
- Uridine => UMP. dTTP + Uridine <=> dTDP + UMP (R02097). Catalysed by uridine kinase: udk.
- Uridine => UMP. dCTP + Uridine <=> dCDP + UMP (R02327). Catalysed by uridine kinase: udk.
- Uridine => UMP. dUTP + Uridine <=> dUDP + UMP (R02332). Catalysed by uridine kinase: udk.
- dUMP => dUDP. ATP + dUMP <=> ADP + dUDP (R02098, EC 2.7.4.9). Catalysed by dTMP kinase: tmk.
- dUMP => Deoxyuridine. dUMP + H2O <=> Deoxyuridine + Orthophosphate (R02102, EC 3.1.3.5, 3.1.3.89). Catalysed by 5'/3'-nucleotidase: surE; 5'-deoxynucleotidase: yfbR (QEP77_05375); 5'-nucleotidase / UDP-sugar diphosphatase: ushA.
- Deoxyuridine <=> Uracil. Deoxyuridine + Orthophosphate <=> Uracil + 2-Deoxy-D-ribose 1-phosphate (R02484, EC 2.4.2.3, 2.4.2.4). Catalysed by uridine phosphorylase: udp; thymidine phosphorylase: deoA (QEP77_19890).
- dTMP => Thymidine. dTMP + H2O <=> Thymidine + Orthophosphate (R01569, EC 3.1.3.5, 3.1.3.89). Catalysed by 5'/3'-nucleotidase: surE; 5'-deoxynucleotidase: yfbR; 5'-nucleotidase / UDP-sugar diphosphatase: ushA.
- dTMP => Thymine. dTMP + H2O <=> Thymine + 2-Deoxy-D-ribose 1-phosphate (R12956, EC 3.2.2.10). Catalysed by pyrimidine/purine-5'-nucleotide nucleosidase: ppnN.
- Thymidine <=> Thymine + 2-Deoxy-D-ribose 1-phosphate. Thymidine + Orthophosphate <=> Thymine + 2-Deoxy-D-ribose 1-phosphate (R01570, EC 2.4.2.2, 2.4.2.4). Catalysed by thymidine phosphorylase: deoA; purine/pyrimidine-nucleoside phosphorylase: ppnP.
- dTTP => dTMP. dTTP + H2O <=> dTMP + Diphosphate (R11323, EC 3.6.1.9). Catalysed by nucleoside triphosphate diphosphatase: mazG (QEP77_19245).
- UTP => UMP. UTP + H2O <=> UMP + Diphosphate (R00662, EC 3.6.1.9). Catalysed by nucleoside triphosphate diphosphatase: mazG.
- UTP => dUTP. UTP + Formate <=> dUTP + CO2 + H2O (R11635, EC 1.1.98.6). Catalysed by ribonucleoside-triphosphate reductase (formate): nrdD (QEP77_20755).
- CTP => CMP. CTP + H2O <=> CMP + Diphosphate (R00515, EC 3.6.1.9). Catalysed by nucleoside triphosphate diphosphatase: mazG.
- CMP => Cytosine. CMP + H2O <=> Cytosine + D-Ribose 5-phosphate (R00510, EC 3.2.2.10). Catalysed by pyrimidine/purine-5'-nucleotide nucleosidase: ppnN.
- Cytosine <=> Cytidine. Cytidine + Orthophosphate <=> Cytosine + alpha-D-Ribose 1-phosphate (R02296, EC 2.4.2.2). Catalysed by purine/pyrimidine-nucleoside phosphorylase: ppnP.
- Cytidine => CMP. ATP + Cytidine <=> ADP + CMP (R00513, EC 2.7.1.48). Catalysed by uridine kinase: udk.
- CMP => Cytidine. CMP + H2O <=> Cytidine + Orthophosphate (R00511, EC 3.1.3.5). Catalysed by 5'/3'-nucleotidase: surE; 5'-nucleotidase / UDP-sugar diphosphatase: ushA.
- Cytidine => CMP. UTP + Cytidine <=> UDP + CMP (R00516). Catalysed by uridine kinase: udk.
- CMP <=> CDP. ATP + CMP <=> ADP + CDP (R00512, EC 2.7.4.25). Catalysed by CMP/dCMP kinase: cmk (QEP77_13915).
- dCMP => Deoxycytidine. dCMP + H2O <=> Deoxycytidine + Orthophosphate (R01664, EC 3.1.3.5, 3.1.3.89). Catalysed by 5'/3'-nucleotidase: surE; 5'-deoxynucleotidase: yfbR; 5'-nucleotidase / UDP-sugar diphosphatase: ushA.
- dCMP <=> dCDP. ATP + dCMP <=> ADP + dCDP (R01665, EC 2.7.4.25). Catalysed by CMP/dCMP kinase: cmk.
- 2'-Deoxy-5-hydroxymethylcytidine-5'-diphosphate => 2'-Deoxy-5-hydroxymethylcytidine-5'-triphosphate. 2'-Deoxy-5-hydroxymethylcytidine-5'-diphosphate + ATP <=> 2'-Deoxy-5-hydroxymethylcytidine-5'-triphosphate + ADP (R00139, EC 2.7.4.6). Catalysed by nucleoside-diphosphate kinase: ndk.
- Deoxycytidine => Deoxyuridine. Deoxycytidine + H2O <=> Deoxyuridine + Ammonia (R02485, EC 3.5.4.5). Catalysed by cytidine deaminase: cdd (QEP77_14715).
- dCTP => dUTP. dCTP + H2O <=> dUTP + Ammonia (R02325, EC 3.5.4.13). Catalysed by dCTP deaminase: dcd (QEP77_14670).
- Cytidine => CMP. GTP + Cytidine <=> GDP + CMP (R00517, EC 2.7.1.48). Catalysed by uridine kinase: udk.
- Cytidine => CMP. dATP + Cytidine <=> dADP + CMP (R01548). Catalysed by uridine kinase: udk.
- Cytidine => Uridine. Cytidine + H2O <=> Uridine + Ammonia (R01878, EC 3.5.4.5). Catalysed by cytidine deaminase: cdd.
- Cytidine => CMP. dGTP + Cytidine <=> dGDP + CMP (R02091). Catalysed by uridine kinase: udk.
- Cytidine => Cytosine. Cytidine + H2O <=> Cytosine + D-Ribose (R02137, EC 3.2.2.8). Catalysed by pyrimidine-specific ribonucleoside hydrolase: rihA.
- Cytidine => CMP. dCTP + Cytidine <=> dCDP + CMP (R02371). Catalysed by uridine kinase: udk.
- Cytidine => CMP. dUTP + Cytidine <=> dUDP + CMP (R02372). Catalysed by uridine kinase: udk.
- CTP => dCTP. CTP + Formate <=> dCTP + CO2 + H2O (R11636, EC 1.1.98.6). Catalysed by ribonucleoside-triphosphate reductase (formate): nrdD.
- 3'-UMP => Uridine. 3'-UMP + H2O <=> Uridine + Orthophosphate (R01877, EC 3.1.3.6). Catalysed by 5'/3'-nucleotidase: surE.
- 3'-CMP => Cytidine. 3'-CMP + H2O <=> Cytidine + Orthophosphate (R02370, EC 3.1.3.6). Catalysed by 5'/3'-nucleotidase: surE.

Modules complete in this genome:
- Pyrimidine ribonucleotide biosynthesis, UMP => UDP/UTP,CDP/CTP (M00052)
- Deoxyribonucleotide biosynthesis, ADP/GDP/CDP/UDP => dATP/dGTP/dCTP/dUTP (M00053)
- Pyrimidine deoxyribonucleotide biosynthesis, UDP => dTTP (M00938)
